726.440 (emmamglass/PATHGENN): Selenocompound metabolism
Organism: Haemophilus haemolyticus
9 reactions and 20 genes.
The model file names no subsystems; reactions are grouped by the subsystem or pathway that their identifiers have in BiGG, VMH, KEGG or MetaCyc, so a group may be only a fragment of its pathway.
Gene identifiers with a prefix, such as gbm:Gbem_1629, appear to be sequence matches in KEGG and can belong to other species.

reaction | equation | compartment | EC | gene rule | PMID
rxn23129_c: ATP:selenate adenylyltransferase | Selenate + ATP ⇌ Adenylylselenate + PPi | cytosol | 2.7.7.4 | gbm:Gbem_1629 or hhl:Halha_2370 or sno:Snov_3279 or ksc:CD178_02331 or rpe:RPE_1761 or vta:A2771 or nio:NITINOP_1277 | -
rxn32752_c: Hydrogen selenide:NADP+ oxidoreductase | Selenite + 3 NADPH + 4 H+ ⇌ 3 H2O + 3 NADP + Selenide | cytosol | 1.8.1.-, 1.8.1.9 | halr:EFA46_010485 or nge:Natgr_3698 or goq:ACH46_10195 or hiu:HIB_13160 | -
rxn27531_c: Selenide,Water Dikinase | H2O + ATP + Selenide ⇌ Phosphate + AMP + H+ + Selenophosphate | cytosol | 2.7.9.3 | hay:C3V42_01585 | -
rxn35492_c: Selenocysteine synthase | Selenophosphate + L-Seryl-tRNA(Sec) ⇌ L-Selenocysteinyl-tRNA(Sec) + Phosphate + 2 H+ | cytosol | 2.9.1.1 | hhz:NCTC10839_00500 | -
rxn16213_c: methaneselenol:NADP+ oxidoreductase | Methylselenic acid + 2 NADPH + 3 H+ ⇌ Methaneselenol + 2 H2O + 2 NADP | cytosol | 1.8.1.9 | halr:EFA46_010485 or nge:Natgr_3698 or goq:ACH46_10195 or hiu:HIB_13160 | -
rxn03263_c: Selenomethionine methanethiol-lyase (deaminating) | Selenomethionine + H2O ⇌ Methaneselenol + NH3 + 2-Oxobutyrate | cytosol | 4.4.1.1, 4.4.1.11 | cbi:CLJ_B0032 | -
rxn31264_c: O-phosphorylhomoserine phosphate-lyase (adding selenocysteine) | O-Phosphorylhomoserine + Selenocysteine ⇌ Phosphate + Selenocystathionine | cytosol | 2.5.1.48 | hik:HifGL_000856 | -
rxn03379_c: Selenocystathionine L-homocysteine-lyase (deaminating) | Selenocystathionine + H2O ⇌ Selenohomocysteine + NH3 + Pyruvate | cytosol | 4.4.1.8 | hay:C3V42_02525 | -
rxn16206_c: 5-methyltetrahydropteroyltri-L-glutamate:L-selenohomocysteine Se-methyltransferase | 5-Methyltetrahydropteroyltri-L-glutamate + Selenohomocysteine ⇌ Tetrahydropteroyltri-L-glutamate + Selenomethionine | cytosol | 2.1.1.13, 2.1.1.14 | hay:C3V42_00070 or daa:AKL17_2636 or hhz:NCTC10839_00235 or hhz:NCTC10839_00993 | -